One subsystem of bin77.mdl (vicru93/Community-scale-metabolic-modelling-in-AD), a genome-scale metabolic model of an organism or community that the file does not name: 17 reactions and 3 genes.
The model file names no subsystems; reactions are grouped by the subsystem or pathway that their identifiers have in BiGG, VMH, KEGG or MetaCyc, so a group may be only a fragment of its pathway.

- H2O + Dodecanoyl-ACP -> H+ + ddca + ACP in the cytosol. Dodecanoyl-[acyl-carrier-protein] hydrolase (EC 3.1.2.14, 3.1.2.21), encoded by bin77.fa_assembly.RAST.CDS.1200_mRNA and bin77.fa_assembly.RAST.CDS.1200.
- H+ + Malonyl-CoA + ACP -> CoA + Malonyl-acyl-carrierprotein- in the cytosol. Malonyl-CoA:[acyl-carrier-protein] S-malonyltransferase (EC 2.3.1.39, 2.3.1.85, 2.3.1.86), no gene assigned.
- Butyryl-ACP + Malonyl-acyl-carrierprotein- -> CO2 + 3-Oxohexanoyl-[acp] + ACP in the cytosol. butyryl-[acyl-carrier protein]:malonyl-[acyl-carrier-protein] C-acyltransferase (decarboxylating) (EC 2.3.1.41, 2.3.1.85, 2.3.1.180, 2.3.1.179, 2.3.1.86), encoded by bin77.fa_assembly.RAST.CDS.757.
- H+ + Hexanoyl-ACP + Malonyl-acyl-carrierprotein- -> CO2 + 3-oxooctanoyl-acp + ACP in the cytosol. hexanoyl-[acyl-carrier protein]:malonyl-[acyl-carrier-protein] C-acyltransferase (decarboxylating) (EC 2.3.1.41, 2.3.1.85, 2.3.1.180, 2.3.1.179, 2.3.1.86), encoded by bin77.fa_assembly.RAST.CDS.757.
- Decanoyl-ACP + Malonyl-acyl-carrierprotein- -> CO2 + 3-oxododecanoyl-acp + ACP in the cytosol. Decanoyl-[acyl-carrier protein]:malonyl-[acyl-carrier-protein] C-acyltransferase (decarboxylating) (EC 2.3.1.41, 2.3.1.85, 2.3.1.180, 2.3.1.179, 2.3.1.86), encoded by bin77.fa_assembly.RAST.CDS.757.
- Dodecanoyl-ACP + Malonyl-acyl-carrierprotein- -> CO2 + 3-oxotetradecanoyl-acp + ACP in the cytosol. dodecanoyl-[acyl-carrier-protein]:malonyl-[acyl-carrier-protein] C-acyltransferase (decarboxylating) (EC 2.3.1.41, 2.3.1.85, 2.3.1.180, 2.3.1.179, 2.3.1.86), encoded by bin77.fa_assembly.RAST.CDS.757.
- Malonyl-acyl-carrierprotein- + Acetyl-ACP -> CO2 + Acetoacetyl-ACP + ACP in the cytosol. Acyl-[acyl-carrier-protein]:malonyl-[acyl-carrier-protein] C-acyltransferase (decarboxylating) (EC 2.3.1.41, 2.3.1.85, 2.3.1.180, 2.3.1.179, 2.3.1.86), encoded by bin77.fa_assembly.RAST.CDS.757.
- Myristoyl-ACP + Malonyl-acyl-carrierprotein- -> CO2 + 3-oxohexadecanoyl-acp + ACP in the cytosol. Tetradecanoyl-[acyl-carrier protein]:malonyl-[acyl-carrier-protein] C-acyltransferase (decarboxylating) (EC 2.3.1.41, 2.3.1.85, 2.3.1.180, 2.3.1.179, 2.3.1.86), encoded by bin77.fa_assembly.RAST.CDS.757.
- Octanoyl-ACP + Malonyl-acyl-carrierprotein- -> CO2 + 3-oxodecanoyl-acp + ACP in the cytosol. Octanoyl-[acyl-carrier protein]:malonyl-[acyl-carrier-protein] C-acyltransferase (decarboxylating) (EC 2.3.1.41, 2.3.1.85, 2.3.1.180, 2.3.1.179, 2.3.1.86), encoded by bin77.fa_assembly.RAST.CDS.757.
- 2 NADPH + 2 H+ + Malonyl-acyl-carrierprotein- + Palmitoyl-ACP -> Octadecanoyl-ACP + H2O + 2 NADP + CO2 + ACP in the cytosol. fatty-acyl-ACP synthase (n-C18:0ACP), mitochondrial, no gene assigned.
- H2O + Octanoyl-ACP -> H+ + octanoate + ACP in the cytosol. fatty-acyl-ACP hydrolase (EC 3.1.2.14, 3.1.2.-), encoded by bin77.fa_assembly.RAST.CDS.1200_mRNA and bin77.fa_assembly.RAST.CDS.1200.
- H2O + Decanoyl-ACP -> H+ + Decanoate + ACP in the cytosol. fatty-acyl-ACP hydrolase (EC 3.1.2.14, 3.1.2.-), encoded by bin77.fa_assembly.RAST.CDS.1200_mRNA and bin77.fa_assembly.RAST.CDS.1200.
- ATP + CoA + hexadecenoate -> PPi + AMP + Hexadecenoyl-CoA in the cytosol. fatty-acid--CoA ligase (hexadecenoate), peroxisomal, no gene assigned.
- ATP + Acetyl-CoA + H2CO3 -> ADP + Phosphate + H+ + Malonyl-CoA in the cytosol. Acetyl-CoA:carbon-dioxide ligase (ADP-forming) (EC 6.4.1.2), no gene assigned.
- R-3-hydroxypalmitoyl-acyl-carrierprotein- -> H2O + (2E)-Hexadecenoyl-[acp] in the cytosol. (3R)-3-Hydroxypalmitoyl-[acyl-carrier-protein] hydro-lyase (EC 2.3.1.85, 4.2.1.61, 2.3.1.86), no gene assigned.
- (2E)-Hexadecenoyl-[acp] + NADH + H+ -> NAD + hexadecanoyl-acp in the cytosol. Hexadecanoyl-[acyl-carrier protein]:malonyl-CoA C-acyltransferase(decarboxylating, oxoacyl- and enoyl-reducing) (EC 1.3.1.9, 2.3.1.86), no gene assigned.
- H2O + hexadecanoyl-acp -> Palmitate + ACP in the cytosol. Oleoyl-[acyl-carrier-protein] hydrolase (EC 2.3.1.85, 3.1.2.14), encoded by bin77.fa_assembly.RAST.CDS.1200_mRNA and bin77.fa_assembly.RAST.CDS.1200.

Subsystem: Fatty acid biosynthesis